Squalene and cholesterol synthesis in Salmonella enterica subsp enterica serovar Agona str SH11G1113
Subsystem of AGORA2 Salmonella enterica subsp enterica serovar Agona str SH11G1113, a genome-scale metabolic model of Salmonella enterica subsp enterica serovar Agona str SH11G1113, version 2.01. It holds 4 reactions and 9 genes.

1. Diphosphomevalonate Decarboxylase, Cytosol
   (R)-5-Diphosphomevalonate + ATP -> ADP + Carbon dioxide + Isopentenyl diphosphate + hydrogenphosphate  (cytosol)
   Genes: WP_000137618.1
   MetaNetX MNXR68753

2. Isopentenyl-Diphosphate D-Isomerase, EC 5.3.3.2
   Isopentenyl diphosphate <-> Dimethylallyl diphosphate  (cytosol)
   Genes: F434_RS46100 or WP_000133992.1_A or WP_000133992.1_B or F434_RS38070
   Rhea 23287; KEGG R01123; MetaNetX MNXR100796

3. (2E,6E)-farnesyl-diphosphate diphosphate-lyase(alpha-farnesene-forming)
   Farnesyl diphosphate <-> alpha-Farnesene + Diphosphate  (cytosol)
   Genes: F434_RS25850 or WP_000918457.1

4. Mevalonate Kinase (ATP) Cytosol
   ATP + (R)-mevalonate -> (R)-5-phosphonatomevalonate(3-) + ADP + proton  (cytosol)
   Genes: F434_RS38550 or WP_001219283.1
   MetaNetX MNXR3507